Drug metabolism in Escherichia coli STEC H 1 8
Subsystem of AGORA2 Escherichia coli STEC H 1 8, a genome-scale metabolic model of Escherichia coli STEC H 1 8, version 2.01. It holds 182 reactions and 2 genes.

reaction | equation | compartment | EC | gene rule | PMID
1HIBUP_S_GLCAASE: 1-hydroxy S-ibuprofen beta-glucuronidase | 1-hydroxy S-ibuprofen-glucuronide + H2O => 1-hydroxy S-ibuprofen + D-glucuronate + H+ | cytosol | - | 754088.3.1985_56.peg | -
1HMDGLUC_GLCAASE: 1-OH-midazolam-glucuronide beta-glucuronidase | 1-OH-midazolam-glucuronide + H2O => 1-OH-midazolam + D-glucuronate | cytosol | - | 754088.3.1985_56.peg | -
2HATVACIDGLUC_GLCAASE: 2-hydroxy-atorvastatin-acyl-glucuronide beta-glucuronidase | 2-hydroxy-atorvastatin-acyl-glucuronide + H2O => 2-hydroxy-atorvastatin-acid / ortho-hydroxy-atorvastatin acid + D-glucuronate + H+ | cytosol | - | 754088.3.1985_56.peg | -
2HATVLACGLUC_GLCAASE: 2-hydroxy-atorvastatin-lactone-glucuronide beta-glucuronidase | 2-hydroxy-atorvastatin-lactone-glucuronide + H2O => 2-hydroxy-atorvastatin-lactone / ortho-hydroxy-atorvastatin lactone + D-glucuronate | cytosol | - | 754088.3.1985_56.peg | -
2HIBUP_S_GLCAASE: 2-hydroxy-S-ibuprofen beta-glucuronidase | 2-hydroxy S-ibuprofen-glucuronide + H2O => 2-hydroxy-S-ibuprofen + D-glucuronate + H+ | cytosol | - | 754088.3.1985_56.peg | -
2OH_CBZ_GLC_GLCAASE: 2-Hydroxy Carbamazepine Glucuronide beta-glucuronidase | 2-Hydroxy Carbamazepine Glucuronide + H2O => 2-Hydroxycarbamazepine + D-glucuronate | cytosol | - | 754088.3.1985_56.peg | -
2OH_MTZ_GLC_GLCAASE: 2-Hydroxymetronidazole Glucuronide beta-glucuronidase | 2-Hydroxymetronidazole Glucuronide + H2O => 2-Hydroxymetronidazole + D-glucuronate | cytosol | - | 754088.3.1985_56.peg | -
3HIBUP_S_GLCAASE: 3-hydroxy S-ibuprofen beta-glucuronidase | 3-hydroxy S-ibuprofen-glucuronide + H2O => 3-hydroxy S-ibuprofen + D-glucuronate + H+ | cytosol | - | 754088.3.1985_56.peg | -
3OH_CBZ_GLC_GLCAASE: 3-Hydroxy Carbamazepine Glucuronide beta-glucuronidase | 3-Hydroxy Carbamazepine Glucuronide + H2O => 3-Hydroxycarbamazepine + D-glucuronate | cytosol | - | 754088.3.1985_56.peg | -
3OH_DLOR_GLC_GLCAASE: 3-Hydroxydesloratadine Glucuronide beta-glucuronidase | 3-Hydroxydesloratadine Glucuronide + H2O => 3-Hydroxydesloratadine + D-glucuronate | cytosol | - | 754088.3.1985_56.peg | -
3OH_MDEA_GLC_GLCAASE: 3-Hydroxy N-Desethylamiodarone Glucuronide (3-Hydroxy_MDEA_Glc) (M15) beta-glucuronidase | 3-Hydroxy N-Desethylamiodarone Glucuronide (3-Hydroxy_MDEA_Glc) (M15) + H2O => 3-Hydroxy N-Desethylamiodarone (3-Hydroxy_MDEA) (M8) + D-glucuronate | cytosol | - | 754088.3.1985_56.peg | -
3OH_MXN_GLC_GLCAASE: 3-Hydroxymorphinan O-Glucuronide beta-glucuronidase | 3-Hydroxymorphinan O-Glucuronide + H2O => 3-Hydroxymorphinan + D-glucuronate | cytosol | - | 754088.3.1985_56.peg | -
4DH_TPNO_1GLC_GLCAASE: 4-Dehydroxytempol 1-O-Glucuronide beta-glucuronidase | 4-Dehydroxytempol 1-O-Glucuronide + H2O => 4-Dehydroxytempol + D-glucuronate + H+ | cytosol | - | 754088.3.1985_56.peg | -
4HMDGLUC_GLCAASE: 4-OH-midazolam-glucuronide beta-glucuronidase | 4-OH-midazolam-glucuronide + H2O => 4-OH-midazolam + D-glucuronate | cytosol | - | 754088.3.1985_56.peg | -
4OH_DCF_GLC_GLCAASE: 4-Hydroxydiclofenac Glucuronide beta-glucuronidase | 4-Hydroxydiclofenac Glucuronide + H2O => 4-Hydroxydiclofenac + D-glucuronate + H+ | cytosol | - | 754088.3.1985_56.peg | -
4OH_KP_GLC_GLCAASE: 4-Hydroxybenzyl Ketoprofen Glucuronide beta-glucuronidase | 4-Hydroxybenzyl Ketoprofen Glucuronide + H2O => 4-Hydroxybenzyl Ketoprofen + D-glucuronate + H+ | cytosol | - | 754088.3.1985_56.peg | -
4OH_LEVOLE_GLC_GLCAASE: 4-Hydroxy Levamisole Glucuronide beta-glucuronidase | 4-Hydroxy Levamisole Glucuronide + H2O => 4-Hydroxy Levamisole (M1) + D-glucuronate | cytosol | - | 754088.3.1985_56.peg | -
4OH_METH_GLC_GLCAASE: 4-Hydroxymethamphetamine Glucuronide beta-glucuronidase | 4-Hydroxymethamphetamine Glucuronide + H2O => 4-Hydroxymethamphetamine + D-glucuronate + H+ | cytosol | - | 754088.3.1985_56.peg | -
4OH_PROPL_GLC_GLCAASE: 4-Hydroxypropranolol Glucuronide beta-glucuronidase | 4-Hydroxypropranolol Glucuronide + H2O => 4-Hydroxypropanolol + D-glucuronate | cytosol | - | 754088.3.1985_56.peg | -
4OH_TRZ_GLC_GLCAASE: 4-Hydroxy Triazolam Glucuronide beta-glucuronidase | 4-Hydroxy Triazolam Glucuronide + H2O => 4-Hydroxytriazolam + D-glucuronate | cytosol | - | 754088.3.1985_56.peg | -
4OH_VCZ_GLC_GLCAASE: 4-Hydroxyvoriconazole Glucuronide beta-glucuronidase | 4-Hydroxyvoriconazole Glucuronide + H2O => 4-Hydroxyvoriconazole + D-glucuronate + H+ | cytosol | - | 754088.3.1985_56.peg | -
5OHFVSGLU_GLCAASE: 5-hydroxy-fluvastatin-glucuronide beta-glucuronidase | 5-hydroxy-fluvastatin-glucuronide + H2O => 5-hydroxy-fluvastatin + D-glucuronate | cytosol | - | 754088.3.1985_56.peg | -
5OH_SULFP_GLC_GLCAASE: 5-Hydroxy-Sulfapyridine-O-Glucuronide beta-glucuronidase | 5-Hydroxy-Sulfapyridine-O-Glucuronide + H2O => 5-Hydroxy-Sulfapyridine + D-glucuronate + H+ | cytosol | - | 754088.3.1985_56.peg | -
6BHGLZGLC_GLCAASE: 6-beta-OH-gliclazide-glucuronide beta-glucuronidase | 6-beta-OH-gliclazide-glucuronide + H2O => 6-beta-OH-gliclazide + D-glucuronate | cytosol | - | 754088.3.1985_56.peg | -
6OHFVSGLU_GLCAASE: 6-hydroxy-fluvastatin-glucuronide beta-glucuronidase | 6-hydroxy-fluvastatin-glucuronide + H2O => 6-hydroxy-fluvastatin + D-glucuronate | cytosol | - | 754088.3.1985_56.peg | -
7BHGLZ_GLCAASE: 7-beta-OH-gliclazide beta-glucuronidase | 7-beta-OH-gliclazide-glucuronide + H2O => 7-beta-OH-gliclazide + D-glucuronate | cytosol | - | 754088.3.1985_56.peg | -
7OH_EFV_GLC_GLCAASE: 7-hydroxy-Efavirenz Glucuronide beta-glucuronidase | 7-hydroxy-Efavirenz Glucuronide + H2O => 7-hydroxy-Efavirenz + D-glucuronate + H+ | cytosol | - | 754088.3.1985_56.peg | -
814DIOH_EFV_GLC_GLCAASE: 8 14-Dihydroxyefavirenz Glucuronide beta-glucuronidase | 8,14-Dihydroxyefavirenz Glucuronide + H2O => 8,14-Dihydroxyefavirenz + D-glucuronate + H+ | cytosol | - | 754088.3.1985_56.peg | -
8OH_EFV_GLC_GLCAASE: 8-hydroxy-Efavirenz Glucuronide beta-glucuronidase | 8-hydroxy-Efavirenz Glucuronide + H2O => 8-hydroxy-Efavirenz + D-glucuronate + H+ | cytosol | - | 754088.3.1985_56.peg | -
ACMPGLU_GLCAASE: Acetaminophen glucuronide beta-glucuronidase | Acetaminophen glucuronide + H2O => acetaminophen/ paracetamol + D-glucuronate | cytosol | - | 754088.3.1985_56.peg | -
ACMP_GLC_GLCAASE: Acetaminophen Glucuronide beta-glucuronidase | Acetaminophen Glucuronide + H2O => acetaminophen/ paracetamol + D-glucuronate | cytosol | - | 754088.3.1985_56.peg | -
AC_AMN_B_GLY_GLC_GLCAASE: Acetyl 4-Aminobenzoylglycine Glucuronide beta-glucuronidase | Acetyl 4-Aminobenzoylglycine Glucuronide + H2O => Acetyl 4-Aminobenzoylglycine + D-glucuronate | cytosol | - | 754088.3.1985_56.peg | -
ALKP_R788epp: Glycerone Phosphate Phosphohydrolase (Fostamatinib), periplasmatic | O2 [periplasm] + R788 (Fostamatinib) [periplasm] => CO2 [periplasm] + H+ [cytosol] + phosphate [cytosol] + R406 [periplasm] | several | - | - | -
ALPZ_4OH_GLC_GLCAASE: 4-Hydroxyalprazolam Glucuronide beta-glucuronidase | 4-Hydroxyalprazolam Glucuronide + H2O => 4-Hydroxyalprazolam + D-glucuronate | cytosol | - | 754088.3.1985_56.peg | -
ALPZ_AOH_GLC_GLCAASE: Alpha-Hydroxyalprazolam Glucuronide beta-glucuronidase | Alpha-Hydroxyalprazolam Glucuronide + H2O => Alpha-Hydroxyalprazolam + D-glucuronate | cytosol | - | 754088.3.1985_56.peg | -
AM14_GLC_GLCAASE: Desmethylalfentanil Glucuronide (AM14 Glucuronide) beta-glucuronidase | Desmethylalfentanil Glucuronide (AM14 Glucuronide) + H2O => Desmethylalfentanil (AM14) + D-glucuronate + H+ | cytosol | - | 754088.3.1985_56.peg | -
AM1CGLC_GLCAASE: AM1c-glucuronide (cyclosporine) beta-glucuronidase | AM1c-glucuronide (cyclosporine) + H2O => AM1c (cyclosporine) + D-glucuronate | cytosol | - | 754088.3.1985_56.peg | -
AM5_GLC_GLCAASE: N-(4-Hydroxyphenyl)Propanamide Glucuronide (AM5 Glucuronide) beta-glucuronidase | N-(4-Hydroxyphenyl)Propanamide Glucuronide (AM5 Glucuronide) + H2O => N-(4-Hydroxyphenyl)Propanamide (AM5) + D-glucuronate + H+ | cytosol | - | 754088.3.1985_56.peg | -
AM6_GLC_GLCAASE: Desmethylnoralfentanil Glucuronide (AM6 Glucuronide) beta-glucuronidase | Desmethylnoralfentanil Glucuronide (AM6 Glucuronide) + H2O => Desmethylnoralfentanil (AM6) + D-glucuronate + H+ | cytosol | - | 754088.3.1985_56.peg | -
AMIO_C_GLC_GLCAASE: Carboxylamiodarone Glucuronide (M19) beta-glucuronidase | Carboxylamiodarone Glucuronide (M19) + H2O => Carboxylamiodarone (M12) + D-glucuronate + H+ | cytosol | - | 754088.3.1985_56.peg | -
AMIO_GLC_GLCAASE: Amiodarone Glucuronide (M16) beta-glucuronidase | Amiodarone Glucuronide (M16) + H2O => Amiodarone + D-glucuronate + H+ | cytosol | - | 754088.3.1985_56.peg | -
AMNTD_M6_GLC_GLCAASE: Amantadine M6 Glucuronide beta-glucuronidase | Amantadine M6 Glucuronide + H2O => Oxidation Product Of M3 M6 + D-glucuronate | cytosol | - | 754088.3.1985_56.peg | -
AMN_B_GLY_GLC_GLCAASE: 4-Aminobenzoylglycine Glucuronide beta-glucuronidase | 4-Aminobenzoylglycine Glucuronide + H2O => 4-Aminobenzoylglycine + D-glucuronate | cytosol | - | 754088.3.1985_56.peg | -
ATVACYLGLUC_GLCAASE: atorvastatin-acyl-glucuronide / G2 beta-glucuronidase | atorvastatin-acyl-glucuronide / G2 => atorvastatin-lactone + D-glucuronate | cytosol | - | 754088.3.1985_56.peg | -
ATVETHGLUC_GLCAASE: atorvastatin-ether-glucuronide -G1 beta-glucuronidase | atorvastatin-ether-glucuronide -G1 + 2 H2O => atorvastatin-acid + 2 D-glucuronate | cytosol | - | 754088.3.1985_56.peg | -
ATVLACGLUC_GLCAASE: atorvastatin-lactone-ether-glucuronide / G3 beta-glucuronidase | atorvastatin-lactone-ether-glucuronide / G3 + H2O => atorvastatin-lactone + D-glucuronate | cytosol | - | 754088.3.1985_56.peg | -
BHPM_GLC_GLCAASE: Bis-(P-Hydroxy-Phenyl)-Pyridyl-2-Methane Glucuronide beta-glucuronidase | Bis-(P-Hydroxy-Phenyl)-Pyridyl-2-Methane Glucuronide + H2O => (Bis-(P-Hydroxyphenyl)-Pyridyl-2-Methane + D-glucuronate + H+ | cytosol | - | 754088.3.1985_56.peg | -
BILR_M10_GLCAASE: BILR M10 beta-glucuronidase | BILR M10 + H2O => BILR 355 + D-glucuronate + H+ | cytosol | - | 754088.3.1985_56.peg | -
BILR_M12_GLCAASE: BILR M12 beta-glucuronidase | BILR M12 + H2O => BILR M7 + D-glucuronate + H+ | cytosol | - | 754088.3.1985_56.peg | -
BILR_M15_GLCAASE: BILR M15 beta-glucuronidase | BILR M15 + H2O => BILR M14 + D-glucuronate + H+ | cytosol | - | 754088.3.1985_56.peg | -
BILR_M16_GLCAASE: BILR M16 beta-glucuronidase | BILR M16 + H2O => BILR 355 + D-glucuronate + H+ | cytosol | - | 754088.3.1985_56.peg | -
BSN_GLC_GLCAASE: Bosentan Glucuronide beta-glucuronidase | Bosentan Glucuronide + H2O => Bosentan + D-glucuronate + H+ | cytosol | - | 754088.3.1985_56.peg | -
BZ_GLC_GLCAASE: Benzoic Acid Glucuronide beta-glucuronidase | Benzoic Acid Glucuronide + H2O => benzoate + D-glucuronate + H+ | cytosol | - | 754088.3.1985_56.peg | -
CAP_NRepp: Chloramphenicol Microbiota nitroreduction, periplasmatic | Chloramphenicol [periplasm] + H+ [cytosol] + NADPH [cytosol] <=> H2O [cytosol] + NADP+ [cytosol] + Nitrosochloramphenicol [periplasm] | several | - | - | -
CARIBUP_S_GLCAASE: S-carboxy ibuprofen beta-glucuronidase | S-carboxy ibuprofen glucuronide + H2O => S-carboxy ibuprofen + D-glucuronate + H+ | cytosol | - | 754088.3.1985_56.peg | -
CBZ_GLC_GLCAASE: Carbamazepine Glucuronide beta-glucuronidase | Carbamazepine Glucuronide + H2O => Carbamazepine + D-glucuronate | cytosol | - | 754088.3.1985_56.peg | -
CCOuqpp: Cytochrome Cbb3 oxidase (Ubiquinol), periplasmatic | 4 H+ [cytosol] + 0.5 O2 [cytosol] + Ubiquinol-8 [cytosol] => H2O [cytosol] + 4 H+ [periplasm] + Ubiquinone-8 [cytosol] | several | - | - | -
CD6168_GLC_GLCAASE: CD6168 Glucuronide beta-glucuronidase | CD6168 Glucuronide + H2O => CD6168 + D-glucuronate + 2 H+ | cytosol | - | 754088.3.1985_56.peg | -
CHLPHNCL_GLC_GLCAASE: Chloramphenicol 3-Glucuronide beta-glucuronidase | Chloramphenicol 3-Glucuronide + H2O => Chloramphenicol + D-glucuronate | cytosol | - | 754088.3.1985_56.peg | -
CLCXB_C_GLC_GLCAASE: Carboxycelecoxib Glucuronide beta-glucuronidase | Carboxycelecoxib Glucuronide + H2O => Carboxycelecoxib + D-glucuronate + H+ | cytosol | - | 754088.3.1985_56.peg | -
CLCXB_GLC_GLCAASE: Celecoxib Glucuronide beta-glucuronidase | Celecoxib Glucuronide + H2O => Celecoxib + D-glucuronate | cytosol | - | 754088.3.1985_56.peg | -
CLOBI_GLC_GLCAASE: Clopidogrel Acyl-Beta-D-Glucuronide beta-glucuronidase | Clopidogrel Acyl-Beta-D-Glucuronide + H2O => Clopidogrel Carboxylic Acid + D-glucuronate | cytosol | - | 754088.3.1985_56.peg | -
CVM1GLUC_GLCAASE: cerivastatin-M1-glucuronide beta-glucuronidase | cerivastatin-M1-glucuronide + H2O => cerivastatin-M1 + D-glucuronate | cytosol | - | 754088.3.1985_56.peg | -
CVM23GLUC_GLCAASE: cerivastatin-M23-glucuronide beta-glucuronidase | cerivastatin-M23-glucuronide + H2O => cerivastatin-M23 + D-glucuronate | cytosol | - | 754088.3.1985_56.peg | -
CZP_NRepp: Clonazepam Microbiota nitroreduction, periplasmatic | Clonazepam [periplasm] + 3 H+ [cytosol] + 3 NADPH [cytosol] <=> 7-Aminoclonazepam [periplasm] + 2 H2O [cytosol] + 3 NADP+ [cytosol] | several | - | - | -
DAA_GLC_GLCAASE: Deaminated Amiodarone Glucuronide (M14) beta-glucuronidase | Deaminated Amiodarone Glucuronide (M14) + H2O => Deaminated Amiodarone (M5) + D-glucuronate | cytosol | - | 754088.3.1985_56.peg | -
DCF_GLC_GLCAASE: Diclofenac Acyl Glucuronide beta-glucuronidase | Diclofenac Acyl Glucuronide + H2O => Diclofenac + D-glucuronate + H+ | cytosol | - | 754088.3.1985_56.peg | -
DDEA_GLC_GLCAASE: Di-N-Desethylamiodarone Glucuronide Conjugate (DDEA_Glc) beta-glucuronidase | Di-N-Desethylamiodarone Glucuronide Conjugate (DDEA_Glc) + H2O => Di-N-Desethylamiodarone (DDEA) + D-glucuronate | cytosol | - | 754088.3.1985_56.peg | -
DES_ASTZL_GLC_GLCAASE: Desmethylastemozole Glucuronide beta-glucuronidase | Desmethylastemozole Glucuronide + H2O => Desmethylastemizole + D-glucuronate | cytosol | - | 754088.3.1985_56.peg | -
DIGOXIN_GLC_GLCAASE: Digoxin 16-Glucuronide beta-glucuronidase | Digoxin 16-Glucuronide + H2O => Digoxin + D-glucuronate + H+ | cytosol | - | 754088.3.1985_56.peg | -
DLB_GLC_GLCAASE: Deleobuvir Glucuronide beta-glucuronidase | Deleobuvir Glucuronide + H2O => Deleobuvir + D-glucuronate + 2 H+ | cytosol | - | 754088.3.1985_56.peg | -
DNPZ_M11_GLCAASE: Donepezil Metabolite M11 beta-glucuronidase | Donepezil Metabolite M11 + H2O => 6-O-Desmethyldonepezil + D-glucuronate | cytosol | - | 754088.3.1985_56.peg | -
DNPZ_M12_GLCAASE: Donepezil Metabolite M12 beta-glucuronidase | Donepezil Metabolite M12 + H2O => 5-O-Desmethyl Donepezil + D-glucuronate | cytosol | - | 754088.3.1985_56.peg | -
DNPZ_M13_GLCAASE: Donepezil Metabolite M13 beta-glucuronidase | Donepezil Metabolite M13 + H2O => Donepezil Metabolite M9 + D-glucuronate | cytosol | - | 754088.3.1985_56.peg | -
DNPZ_M14_GLCAASE: Donepezil Metabolite M14 beta-glucuronidase | Donepezil Metabolite M14 + H2O => Donepezil Metabolite M9 + D-glucuronate | cytosol | - | 754088.3.1985_56.peg | -
DOH_ETR_GLC_GLCAASE: Etravarine Dihydroxylated Glucuronide beta-glucuronidase | Etravarine Dihydroxylated Glucuronide + H2O => Etravarine Dihydroxylated (M4, M5, M6) + D-glucuronate + H+ | cytosol | - | 754088.3.1985_56.peg | -
DOH_VCZ_GLC_GLCAASE: Dihydroxyvoriconazole Glucuronide beta-glucuronidase | Dihydroxyvoriconazole Glucuronide + H2O => Dihydroxyvoriconazole + D-glucuronate + H+ | cytosol | - | 754088.3.1985_56.peg | -
DXO_GLC_GLCAASE: Dextrorphan O-Glucuronide beta-glucuronidase | Dextrorphan O-Glucuronide + H2O => Dextrorphan + D-glucuronate + H+ | cytosol | - | 754088.3.1985_56.peg | -
EFV_GLC_GLCAASE: Efavirenz Glucuronide beta-glucuronidase | Efavirenz Glucuronide + H2O => Efavirenz + D-glucuronate + H+ | cytosol | - | 754088.3.1985_56.peg | -
ELTR_GLC_GLCAASE: Eltrombopag Glucuronide (M2) beta-glucuronidase | Eltrombopag Glucuronide (M2) + H2O => Eltrombopag + D-glucuronate + H+ | cytosol | - | 754088.3.1985_56.peg | -
ELTR_M4_GLCAASE: Eltrombopag M4 (Glucuronide Conjugate) beta-glucuronidase | Eltrombopag M4 (Glucuronide Conjugate) + H2O => D-glucuronate + H+ + Sb_Y (Intermediate Of M4) | cytosol | - | 754088.3.1985_56.peg | -
ESTRADIOLGLC_GLCAASE: Estradiol-17-glucuronide beta-glucuronidase | 17beta-estradiol 3-glucosiduronic acid + H2O => Estradiol c + D-glucuronate + H+ | cytosol | - | 754088.3.1985_56.peg | -
ESTRIOLGLC_GLCAASE: Estriol-16-glucuronide beta-glucuronidase | 16-Glucuronide-estriol + H2O => Estriol c + D-glucuronate + H+ | cytosol | - | 754088.3.1985_56.peg | -
ESTRONEGLC_GLCAASE: Estrone-3-glucuronide beta-glucuronidase | estrone 3-glucosiduronic acid + H2O => Estrone cytosol + D-glucuronate + H+ | cytosol | - | 754088.3.1985_56.peg | -
EZTMB_GLC_GLCAASE: Ezetimibe Glucuronide beta-glucuronidase | Ezetimibe Glucuronide + H2O => Ezetimibe + D-glucuronate | cytosol | - | 754088.3.1985_56.peg | -
FCSND: Cytosine Deaminase (5-Fluorocytosine) | 5-Fluorocytosine + H2O + H+ => 5-Fluorouracil + Ammonium | cytosol | - | 754088.3.335.peg | -
FCSNDepp: Cytosine Deaminase (5-Fluorocytosine), periplasmatic | 5-Fluorocytosine + H2O + H+ => 5-Fluorouracil + Ammonium | periplasm | - | - | -
FVSGLUC_GLCAASE: fluvstatin-glucuronide beta-glucuronidase | fluvstatin-glucuronide + H2O => fluvastatin + D-glucuronate | cytosol | - | 754088.3.1985_56.peg | -
FVSTETGLU_GLCAASE: des-isopropyl-dihydro-fluvastatin-tetranor-glucuronide beta-glucuronidase | des-isopropyl-dihydro-fluvastatin-tetranor-glucuronide + H2O => des-isopropyl-dihydro-fluvastatin-tetranor + D-glucuronate | cytosol | - | 754088.3.1985_56.peg | -
GLTMN_GLC_GLCAASE: Galantamine Glucuronide beta-glucuronidase | Galantamine Glucuronide + H2O => D-glucuronate + Galantamine | cytosol | - | 754088.3.1985_56.peg | -
GMFL_GLC_GLCAASE: Gemfibrozil 1-O-Beta-Glucuronide beta-glucuronidase | Gemfibrozil 1-O-Beta-Glucuronide + H2O => D-glucuronate + Gemfibrozil + H+ | cytosol | - | 754088.3.1985_56.peg | -
GMFL_MIII_GLC_GLCAASE: M3 Glucuronide beta-glucuronidase | M3 Glucuronide + H2O => D-glucuronate + Gemfibrozil M3 (Benzoic Acid Metabolite) + H+ | cytosol | - | 754088.3.1985_56.peg | -
GMFL_MII_GLC_GLCAASE: M2 Glucuronide beta-glucuronidase | M2 Glucuronide + H2O => D-glucuronate + Gemfibrozil M2 (Benzyl Alcohol Metabolite) + H+ | cytosol | - | 754088.3.1985_56.peg | -
GMFL_MI_GLC_GLCAASE: M1 Glucuronide beta-glucuronidase | M1 Glucuronide + H2O => D-glucuronate + Gemfibrozil M1 (4-Ring Hydroxylated Metabolite) + H+ | cytosol | - | 754088.3.1985_56.peg | -
GTACMP_GLCAASE: glucuronide-thiomethyl-acetaminophen conjugate beta-glucuronidase | glucuronide-thiomethyl-acetaminophen conjugate + H2O => D-glucuronate + thiomethyl-conjugate-acetaminophen | cytosol | - | 754088.3.1985_56.peg | -
HKtpp: H+/K+ Gastric/Non-Gastric P-ATPase And ABC ATPase, periplasmatic | ATP [cytosol] + H2O [cytosol] + potassium [periplasm] => ADP [cytosol] + H+ [periplasm] + potassium [cytosol] + phosphate [cytosol] | several | 3.6.3.10, 3.6.3.12 | - | -
HST_37_DIGLC_GLCAASE: Hesperetin 3 7-Diglucuronide beta-glucuronidase | H2O + Hesperetin 3,7-Diglucuronide => D-glucuronate + Hesperetin 7-O-Glucuronide (Aglycone Of Hesperidin) | cytosol | - | 754088.3.1985_56.peg | -
HST_7_GLC_GLCAASE: Hesperetin 7-O-Glucuronide (Aglycone Of Hesperidin) beta-glucuronidase | H2O + Hesperetin 7-O-Glucuronide (Aglycone Of Hesperidin) => D-glucuronate + Hesperetin | cytosol | - | 754088.3.1985_56.peg | -
HST_37_DIGLC_GLCAASE2: Hesperetin 3 7-Diglucuronide beta-glucuronidase | H2O + Hesperetin 3,7-Diglucuronide => D-glucuronate + Hesperetin 3-O-Glucuronide (Aglycone Of Hesperidin) | cytosol | - | 754088.3.1985_56.peg | -
HST_3_GLC_GLCAASE: Hesperetin 3-O-Glucuronide (Aglycone Of Hesperidin) beta-glucuronidase | H2O + Hesperetin 3-O-Glucuronide (Aglycone Of Hesperidin) => D-glucuronate + Hesperetin | cytosol | - | 754088.3.1985_56.peg | -
HST_3GLC_7S_GLCAASE: Hesperetin 3-O-Glucuronide 7-Sulfate beta-glucuronidase | H2O + Hesperetin 3-O-Glucuronide 7-Sulfate => D-glucuronate + H+ + Hesperetin 7-O-Sulfate | cytosol | - | 754088.3.1985_56.peg | -
HST_7GLC_3S_GLCAASE: Hesperetin 7-O-Glucuronide 3-Sulfate beta-glucuronidase | H2O + Hesperetin 7-O-Glucuronide 3-Sulfate => D-glucuronate + H+ + Hesperetin 3-O-Sulfate | cytosol | - | 754088.3.1985_56.peg | -
IBUPGLUC_GLCAASE: ibuprofen acyl glucuronide beta-glucuronidase | H2O + ibuprofen acyl glucuronide => D-glucuronate + H+ + ibuprofen-S | cytosol | - | 754088.3.1985_56.peg | -
IMN_GLC_GLCAASE: Indomethacin Glucuronide beta-glucuronidase | H2O + Indomethacin Glucuronide => D-glucuronate + H+ + Indomethacin | cytosol | - | 754088.3.1985_56.peg | -
INV_M1_GLCAASE: Indanyl Glucuronide M1 beta-glucuronidase | H2O + Indanyl Glucuronide M1 => D-glucuronate + H+ + Indinavir | cytosol | - | 754088.3.1985_56.peg | -
ISOSORBIDE_5MN_GLC_GLCAASE: Isosorbide 5-Mononitrate 2-Beta-D-Glucuronide beta-glucuronidase | H2O + Isosorbide 5-Mononitrate 2-Beta-D-Glucuronide => D-glucuronate + Isosorbide 5-Mononitrate | cytosol | - | 754088.3.1985_56.peg | -
KPROFEN_GLC_GLCAASE: Ketoprofen Glucuronide beta-glucuronidase | H2O + Ketoprofen Glucuronide => D-glucuronate + H+ + Ketoprofen (2-(3-Benzoylphenyl)Propionic Acid) | cytosol | - | 754088.3.1985_56.peg | -
LSTN1GLUC_GLCAASE: Losartan-N1-glucuronide beta-glucuronidase | H2O + Losartan-N1-glucuronide => D-glucuronate + H+ + Losartan | cytosol | - | 754088.3.1985_56.peg | -
LSTNM4_GLCAASE: Losartan-M4 (glucuronide derivative) beta-glucuronidase | H2O + Losartan-M4 (glucuronide derivative) => D-glucuronate + H+ + Losartan-E3174/ losartan-M6 | cytosol | - | 754088.3.1985_56.peg | -
LSTNM7_GLCAASE: Losartan-N2-glucuronide / Losartan-M7 beta-glucuronidase | H2O + Losartan-N2-glucuronide / Losartan-M7 => D-glucuronate + H+ + Losartan | cytosol | - | 754088.3.1985_56.peg | -
MDZGLC_GLCAASE: Midazolam-glucuronide beta-glucuronidase | H2O + Midazolam-Glucuronide => D-glucuronate + H+ + Midazolam | cytosol | - | 754088.3.1985_56.peg | -
MDZ_GLC_GLCAASE: Midazolam Glucuronide beta-glucuronidase | H2O + Midazolam Glucuronide => D-glucuronate + Midazolam | cytosol | - | 754088.3.1985_56.peg | -
MISO_GLC_GLCAASE: Misonidazole Glucuronide beta-glucuronidase | H2O + Misonidazole Glucuronide => D-glucuronate + Misonidazole | cytosol | - | 754088.3.1985_56.peg | -
MRPHN_3GLC_GLCAASE: Morphine 3-Glucuronide beta-glucuronidase | H2O + Morphine 3-Glucuronide => D-glucuronate + H+ + Morphine | cytosol | - | 754088.3.1985_56.peg | -
MRPHN_6GLC_GLCAASE: Morphine 6-Glucuronide beta-glucuronidase | H2O + Morphine 6-Glucuronide => D-glucuronate + H+ + Morphine | cytosol | - | 754088.3.1985_56.peg | -
MTZ_GLC_GLCAASE: Metronidazole Beta-D-Glucuronide beta-glucuronidase | H2O + Metronidazole Beta-D-Glucuronide => D-glucuronate + Metronidazole | cytosol | - | 754088.3.1985_56.peg | -
NSLDP_M5_GLC_GLCAASE: Nisoldipine (M5) Glucuronide beta-glucuronidase | H2O + Nisoldipine (M5) Glucuronide => D-glucuronate + H+ + Nisoldipine (M5) | cytosol | - | 754088.3.1985_56.peg | -
NVERP_GLC_GLCAASE: Norverapamil Glucuronide beta-glucuronidase | H2O + H+ + Norverapamil Glucuronide => D-glucuronate + Norverapamil | cytosol | - | 754088.3.1985_56.peg | -
NVERPtepp: beta-glucuronidase reaction product export Norverapamil, periplasmatic | Norverapamil [cytosol] => Norverapamil [periplasm] | several | - | - | -
NZP_NRepp: Nitrazepam Microbiota nitroreduction, periplasmatic | 3 H+ [periplasm] + 3 NADPH [cytosol] + Nitrazepam, Benzalin, Neozepam [periplasm] <=> 7-Amino Nitrozepam [periplasm] + 2 H2O [periplasm] + 3 NADP+ [cytosol] | several | - | - | -
N_OH_PHTN_GLC_GLCAASE: N-Hydroxylated Phenacetin Glucuronide beta-glucuronidase | N-Hydroxylated Phenacetin Glucuronide + H2O => N-Hydroxylated Phenacetin + D-glucuronate | cytosol | - | 754088.3.1985_56.peg | -
ODSM_EGLTMN_GLC_GLCAASE: O-Desmethylepigalantamine Glucuronide beta-glucuronidase | H2O + O-Desmethylepigalantamine Glucuronide => D-glucuronate + O-Desmethylepigalantamine | cytosol | - | 754088.3.1985_56.peg | -
ODSM_GLTMN_GLC_GLCAASE: O-Desmethylgalantamine Glucuronide beta-glucuronidase | H2O + O-Desmethylgalantamine Glucuronide => D-glucuronate + O-Desmethylgalantamine | cytosol | - | 754088.3.1985_56.peg | -
OH_ETR_GLC_GLCAASE: Etravarine Monohydroxylated Glucuronide (M7) beta-glucuronidase | H2O + Etravarine Monohydroxylated Glucuronide (M7) => D-glucuronate + H+ + Etravarine Monohydroxylated (M1, M2, M3) | cytosol | - | 754088.3.1985_56.peg | -
OH_PBL_GLC_GLCAASE: Phenobarbital O-Glucuronide beta-glucuronidase | H2O + Phenobarbital O-Glucuronide => D-glucuronate + P-Hydroxyphenobarbital | cytosol | - | 754088.3.1985_56.peg | -
PHPPA_GLC_GLCAASE: 3-(3-Hydroxyphenyl)Propionate Glucuronide beta-glucuronidase | H2O + 3-(3-Hydroxyphenyl)Propionate Glucuronide => D-glucuronate + p-hydroxyphenylpropionic acid | cytosol | - | 754088.3.1985_56.peg | -
PHTN_GLC_GLCAASE: Phenacetin Glucuronide beta-glucuronidase | H2O + Phenacetin Glucuronide => N-Hydroxylated Phenacetin + D-glucuronate | cytosol | - | 754088.3.1985_56.peg | -
PROB_GLC_GLCAASE: Probenecid Acyl Beta-D-Glucuronide beta-glucuronidase | H2O + Probenecid Acyl Beta-D-Glucuronide => D-glucuronate + H+ + Probenecid | cytosol | - | 754088.3.1985_56.peg | -
PRONT_GLC_GLCAASE: Prontosil Glucuronide beta-glucuronidase | H2O + Prontosil Glucuronide => D-glucuronate + Prontosil | cytosol | - | 754088.3.1985_56.peg | -
PROPL_GLC_GLCAASE: Propranolol Glucuronide beta-glucuronidase | H2O + Propranolol Glucuronide => D-glucuronate + Propranolol | cytosol | - | 754088.3.1985_56.peg | -
PRX_MII_GLC_GLCAASE: Paroxetine Mii Glucuronide beta-glucuronidase | H2O + Paroxetine Mii Glucuronide => D-glucuronate + H+ + Paroxetine Mii | cytosol | - | 754088.3.1985_56.peg | -
PRX_MI_GLC_GLCAASE: Paroxetine Mi Glucuronide beta-glucuronidase | H2O + Paroxetine Mi Glucuronide => D-glucuronate + H+ + Paroxetine Mi | cytosol | - | 754088.3.1985_56.peg | -
PTVSTGLUC_GLCAASE: pitavastatin-glucuronide beta-glucuronidase | 2 H2O + pitavastatin-glucuronide => 2 D-glucuronate + 2 H+ + pitavastatin | cytosol | - | 754088.3.1985_56.peg | -
PVSGLUC_GLCAASE: pravastatin glucuronide beta-glucuronidase | H2O + pravastatin glucuronide => D-glucuronate + pravastatin | cytosol | - | 754088.3.1985_56.peg | -
R406_GLC_GLCAASE: Lactam N-Glucuronide Of R406 beta-glucuronidase | H2O + Lactam N-Glucuronide Of R406 => D-glucuronate + H+ + R406 | cytosol | - | 754088.3.1985_56.peg | -
R529_GLC_GLCAASE: Glucuronide R529 beta-glucuronidase | H2O + Glucuronide R529 => D-glucuronate + H+ + R529 | cytosol | - | 754088.3.1985_56.peg | -
REGFNB_GLC_GLCAASE: Regorafenib-glucuronide beta-glucuronidase | H2O + regorafenib-N-ß-glucuronide => D-glucuronate + H+ + Regorafenib | cytosol | - | 754088.3.1985_56.peg | -
REP_GLC_GLCAASE: Repaglinide Acyl-Beta-D-Glucuronide beta-glucuronidase | H2O + Repaglinide Acyl-Beta-D-Glucuronide => D-glucuronate + H+ + Repaglinide | cytosol | - | 754088.3.1985_56.peg | -
RPN_104557_CB_GLC_GLCAASE: SKF 104557 Carbamyl Glucuronide beta-glucuronidase | H2O + SKF 104557 Carbamyl Glucuronide => CO2 + D-glucuronate + H+ + SKF 104557 (N-Despropyl Ropinirole) | cytosol | - | 754088.3.1985_56.peg | -
RPN_96990_GLC_GLCAASE: SKF 96990 Glucuronide beta-glucuronidase | H2O + SKF 96990 Glucuronide => D-glucuronate + SKF 96990 | cytosol | - | 754088.3.1985_56.peg | -
RPN_OH_GLC_GLCAASE: SKF 89124 Glucuronide beta-glucuronidase | H2O + SKF 89124 Glucuronide => D-glucuronate + Hydroxy Ropinirole | cytosol | - | 754088.3.1985_56.peg | -
RSVGLUC_GLCAASE: rosuvastatin-glucuronide beta-glucuronidase | 2 H2O + rosuvastatin-glucuronide => 2 D-glucuronate + 2 H+ + rosuvastatin | cytosol | - | 754088.3.1985_56.peg | -
R_6OH_WARF_GLC_GLCAASE: R-6-Hydroxywarfarin Glucuronate beta-glucuronidase | R-6-Hydroxywarfarin Glucuronate + H2O => R-6-Hydroxywarfarin + D-glucuronate + 2 H+ | cytosol | - | 754088.3.1985_56.peg | -
R_7OH_WARF_GLC_GLCAASE: R-7-Hydroxy Warfarin Glucuronate beta-glucuronidase | R-7-Hydroxy Warfarin Glucuronate + H2O => R-7-Hydroxywarfarin + D-glucuronate + 2 H+ | cytosol | - | 754088.3.1985_56.peg | -
R_8OH_WARF_GLC_GLCAASE: R-8-Hydroxywarfarin Glucuronate beta-glucuronidase | R-8-Hydroxywarfarin Glucuronate + H2O => R-8-Hydroxywarfarin + D-glucuronate + 2 H+ | cytosol | - | 754088.3.1985_56.peg | -
SCH_488128_GLCAASE: SCH 488128 beta-glucuronidase | H2O + SCH 488128 => Ezetimibe + D-glucuronate | cytosol | - | 754088.3.1985_56.peg | -
SCH_57871_GLC_GLCAASE: SCH 57871 Glucuronide beta-glucuronidase | H2O + SCH 57871 Glucuronide => D-glucuronate + SCH 57871 | cytosol | - | 754088.3.1985_56.peg | -
SELRdmqpp: Selenate reductase (2-demethylmenaquinone), periplasmatic | 2-Demethylmenaquinol 8 [cytosol] + selenate [periplasm] => 2-Demethylmenaquinone 8 [cytosol] + H2O [periplasm] + selenite [periplasm] | several | - | - | -
SELRmqpp: Selenate reductase (Menaquinol), periplasmatic | Menaquinol 8 [cytosol] + selenate [periplasm] => H2O [periplasm] + Menaquinone 8 [cytosol] + selenite [periplasm] | several | - | - | -
SFND_1689_GLC_GLCAASE: Nw 1689 Acyl Glucuronide beta-glucuronidase | H2O + Nw 1689 Acyl Glucuronide => D-glucuronate + H+ + Nw 1689 (N-Dealkylated Safinamide) | cytosol | - | 754088.3.1985_56.peg | -
SFTZ_GLC_GLCAASE: Sulfathiazole Glucuronide beta-glucuronidase | H2O + Sulfathiazole Glucuronide => D-glucuronate + Sulfathiazole | cytosol | - | 754088.3.1985_56.peg | -
SIMVGLUC_GLCAASE: simvastatin-acyl-glucuronide beta-glucuronidase | H2O + simvastatin-acyl-glucuronide => D-glucuronate + H+ + simvastatin dihydroxy acid form | cytosol | - | 754088.3.1985_56.peg | -
SMAP_GLC_GLCAASE: 2-Sulfamoylacetylphenol Glucuronide beta-glucuronidase | H2O + 2-Sulfamoylacetylphenol Glucuronide => D-glucuronate + H+ + 2-Sulfamoylacetylphenol | cytosol | - | 754088.3.1985_56.peg | -
SN38G_GLCAASE: SN38 glucuronide beta-glucuronidase | H2O + SN38 glucuronide => D-glucuronate + H+ + SN-38 | cytosol | - | 754088.3.1985_56.peg | -
SPZ_GLC_GLCAASE: Sulfinpyrazone Glucuronide beta-glucuronidase | H2O + Sulfinpyrazone Glucuronide => D-glucuronate + Sulfinpyrazone | cytosol | - | 754088.3.1985_56.peg | -
SPZ_SFN_GLC_GLCAASE: Sulfinpyrazone Sulfone Glucuronide beta-glucuronidase | H2O + Sulfinpyrazone Sulfone Glucuronide => D-glucuronate + Sulfinpyrazone Sulfone | cytosol | - | 754088.3.1985_56.peg | -
STG_M3_GLCAASE: Sitagliptin M3 (Ether Glucuronide Conjugate Of A Hydroxylated Derivative) beta-glucuronidase | H2O + Sitagliptin M3 (Ether Glucuronide Conjugate Of A Hydroxylated Derivative) => D-glucuronate + Sitagliptin | cytosol | - | 754088.3.1985_56.peg | -
STG_M4_GLCAASE: Sitagliptin M4 (N-Carbomyl Glucuronide Conjugate) beta-glucuronidase | H2O + H+ + Sitagliptin M4 (N-Carbomyl Glucuronide Conjugate) => CO2 + D-glucuronate + Sitagliptin | cytosol | - | 754088.3.1985_56.peg | -
S_4OH_WARF_GLC_GLCAASE: S-4-Hydroxywarfarin Glucuronate beta-glucuronidase | S-4-Hydroxywarfarin Glucuronate + H2O => S-4-Hydroxywarfarin + D-glucuronate + 2 H+ | cytosol | - | 754088.3.1985_56.peg | -
S_6OH_WARF_GLC_GLCAASE: S-6-Hydroxywarfarin Glucuronate beta-glucuronidase | S-6-Hydroxywarfarin Glucuronate + H2O => S-6-Hydroxywarfarin + D-glucuronate + 2 H+ | cytosol | - | 754088.3.1985_56.peg | -
TAT_GLCAASE: N-(2-Methyl-3-Chlorophenyl)-Anthranilic Acid beta-glucuronidase | H2O + N-(2-Methyl-3-Chlorophenyl)-Anthranilic Acid => D-glucuronate + H+ + Tolfenamic Acid | cytosol | - | 754088.3.1985_56.peg | -
TGZ_GLC_GLCAASE: Troglitazone Glucuronide beta-glucuronidase | H2O + Troglitazone Glucuronide => D-glucuronate + Troglitazone | cytosol | - | 754088.3.1985_56.peg | -
THD2pp: NAD(P) transhydrogenase, periplasmatic | 2 H+ [periplasm] + NADH [cytosol] + NADP+ [cytosol] => 2 H+ [cytosol] + NAD+ [cytosol] + NADPH [cytosol] | several | 1.6.1.1 | - | -
TLF_A_M1_GLCAASE: N-(2-Hydroxymethyl-3-Chlorophenyl)-Anthranilic Acid beta-glucuronidase | H2O + N-(2-Hydroxymethyl-3-Chlorophenyl)-Anthranilic Acid => D-glucuronate + H+ + Tolfenamic Acid 2 | cytosol | - | 754088.3.1985_56.peg | -
TLF_A_M2_GLCAASE: N-(2-Hydroxymethyl-3-Chloro-4-Hydroxyphenyl)-Anthranilic Acid beta-glucuronidase | H2O + N-(2-Hydroxymethyl-3-Chloro-4-Hydroxyphenyl)-Anthranilic Acid => D-glucuronate + H+ + Tolfenamic Acid 2A | cytosol | - | 754088.3.1985_56.peg | -
TLF_A_M3_GLCAASE: N-(2-Formyl-3-Chlorophenyl) Anthranilic Acid beta-glucuronidase | H2O + N-(2-Formyl-3-Chlorophenyl) Anthranilic Acid => D-glucuronate + H+ + Tolfenamic Acid 3 | cytosol | - | 754088.3.1985_56.peg | -
TLF_A_M4A_GLCAASE: Tolfenamic Acid M4A beta-glucuronidase | H2O + Tolfenamic Acid M4A => D-glucuronate + H+ + Tolfenamic Acid 1A | cytosol | - | 754088.3.1985_56.peg | -
TLF_A_M4_GLCAASE: N-(2-Methyl-3- Chloro-4-Hydroxyphenyl)-Anthranilic Acid beta-glucuronidase | H2O + N-(2-Methyl-3- Chloro-4-Hydroxyphenyl)-Anthranilic Acid => D-glucuronate + H+ + Tolfenamic Acid 1A | cytosol | - | 754088.3.1985_56.peg | -
TLF_A_M5A_GLCAASE: Tolfenamic Acid M5A beta-glucuronidase | H2O + Tolfenamic Acid M5A => D-glucuronate + Tolfenamic Acid 1B | cytosol | - | 754088.3.1985_56.peg | -
TLF_A_M5B_GLCAASE: Tolfenamic Acid M5B beta-glucuronidase | H2O + Tolfenamic Acid M5B => D-glucuronate + N-(2-Methyl-3-Chloro-5-Hydroxyphenyl)-Anthranilic Acid | cytosol | - | 754088.3.1985_56.peg | -
TLF_A_M5_GLCAASE: N-(2-Methyl-3-Chloro-5-Hydroxyphenyl)-Anthranilic Acid beta-glucuronidase | H2O + N-(2-Methyl-3-Chloro-5-Hydroxyphenyl)-Anthranilic Acid => D-glucuronate + H+ + Tolfenamic Acid 1B | cytosol | - | 754088.3.1985_56.peg | -
TLF_A_M6_GLCAASE: N-(2-Carboxy-3-Chlorophenyl)-Anthranilic Acid beta-glucuronidase | H2O + N-(2-Carboxy-3-Chlorophenyl)-Anthranilic Acid => D-glucuronate + H+ + Tolfenamic Acid 4 | cytosol | - | 754088.3.1985_56.peg | -
TLF_A_M9_GLCAASE: N-(2-Methyl-3-Chloro-4-Metoxyphenyl)-Anthranilic Acid beta-glucuronidase | H2O + N-(2-Methyl-3-Chloro-4-Metoxyphenyl)-Anthranilic Acid => D-glucuronate + H+ + Tolfenamic Acid 1X | cytosol | - | 754088.3.1985_56.peg | -
TLMS_GLC_GLCAASE: Telmisartan Glucuronide beta-glucuronidase | H2O + Telmisartan Glucuronide => D-glucuronate + H+ + Telmisartan | cytosol | - | 754088.3.1985_56.peg | -
TOLCP_AC_GLC_GLCAASE: Tolcapone N-Acetyl Amino Glucuronide beta-glucuronidase | H2O + Tolcapone N-Acetyl Amino Glucuronide => D-glucuronate + Tolcapone N-Acetyl Amino Metabolite | cytosol | - | 754088.3.1985_56.peg | -
TOLCP_AM_GLC_GLCAASE: Tolcapone Amine Glucuronide beta-glucuronidase | H2O + Tolcapone Amine Glucuronide => D-glucuronate + Tolcapone Amine Derivative | cytosol | - | 754088.3.1985_56.peg | -
TOLCP_GLC_GLCAASE: Tolcapone 3-Beta-D-Glucuronide beta-glucuronidase | H2O + Tolcapone 3-Beta-D-Glucuronide => D-glucuronate + Tolcapone | cytosol | - | 754088.3.1985_56.peg | -
TPNO_1GLC_4G_GLCAASE: Tempol 1-O-Glucuronide And 4-O-Glucoside beta-glucuronidase | H2O + Tempol 1-O-Glucuronide And 4-O-Glucoside => D-glucuronate + H+ + Tempol 4-O-Glucoside | cytosol | - | 754088.3.1985_56.peg | -
TPNO_4GLC_GLCAASE: Tempol 4-O-Glucuronide beta-glucuronidase | H2O + Tempol 4-O-Glucuronide => D-glucuronate + H+ + Tempol Hydroxylamine | cytosol | - | 754088.3.1985_56.peg | -
TSACMGLUC_GLCAASE: thiomethyl-sulphoxide-acetaminophen-glucuronide beta-glucuronidase | H2O + thiomethyl-sulphoxide-acetaminophen-glucuronide => D-glucuronate + thiomethyl-sulphoxide-conjugate-acetaminophen | cytosol | - | 754088.3.1985_56.peg | -
ELTR_M3_GLCAASE: Eltrombopag M3 (Glucuronide Conjugate) beta-glucuronidase | 2 S-Adenosyl-L-homocysteine + Eltrombopag M3 (Glucuronide Conjugate) + 4 H+ + 2 NADH => 2 S-Adenosyl-L-methionine + D-glucuronate + 2 NAD+ + Sb-611855 (Intermediate Of M3) | cytosol | - | 754088.3.1985_56.peg | -
GLC3MEACP_GLCAASE: glucuronide-conjugate of 3-methoxy-acetaminophen beta-glucuronidase | S-Adenosyl-L-methionine + glucuronide-conjugate of 3-methoxy-acetaminophen + H2O => 3-methoxy-acetaminophen + S-Adenosyl-L-homocysteine + D-glucuronate + H+ | cytosol | - | 754088.3.1985_56.peg | -